AGORA2 Staphylococcus aureus M1060: Galactose metabolism
Organism: Staphylococcus aureus M1060
9 reactions and 6 genes.

- H2O + Lactose 6-phosphate <=> 6-Phospho-D-galactose + D-glucose in the cytosol. 6-phospho-beta-galactosidase (EC 3.2.1.85), no gene assigned.
- H2O + Lactose 6-phosphate <=> 6-Phospho-D-galactose + beta D-glucose in the cytosol. 6-phospho-beta-galactosidase (EC 3.2.1.85), encoded by I891_RS04945.
- 6-Phospho-D-galactose <=> D-Tagatose 6-phosphate in the cytosol. galactose-6-phosphate isomerase (EC 5.3.1.26), no gene assigned.
- Galactitol 1-phosphate + NAD+ <=> H+ + NADH + D-Tagatose 6-phosphate in the cytosol. Galactitol-1-phosphate dehydrogenase (EC 1.1.1.251), encoded by I891_RS08650.
- ATP + D-Galactose => ADP + D-galactopyranose 1-phosphate + H+ in the cytosol. Galactokinase (EC 2.7.1.6), no gene assigned.
- D-galactopyranose 1-phosphate + UDPglucose <=> D-Glucose 1-phosphate + UDP-D-galactose(2-) in the cytosol. UDPglucose-Hexose-1-Phosphate Uridylyltransferase (EC 2.7.7.12), no gene assigned.
- D-Glucose 1-phosphate + H+ + UTP <=> Diphosphate + UDPglucose in the cytosol. UTP-Glucose-1-Phosphate Uridylyltransferase (EC 2.7.7.9), encoded by I891_RS06445.
- UDPglucose <=> UDP-D-galactose(2-) in the cytosol. UDPglucose 4-Epimerase (EC 5.1.3.2), encoded by I891_RS08055 or I891_RS08230.
- D-Tagatose 1,6-biphosphate <=> Dihydroxyacetone phosphate + Glyceraldehyde 3-phosphate in the cytosol. Tagatose-bisphosphate aldolase (EC 4.1.2.40), encoded by I891_RS04960.